Sphingolipid metabolism in Cutibacterium acnes HL053PA1
Subsystem of AGORA2 Cutibacterium acnes HL053PA1, a genome-scale metabolic model of Cutibacterium acnes HL053PA1, version 2.01. It holds 8 reactions and 5 genes.

1. beta-D-Galactosyl-1,4-beta-D-glucosylceramide galactohydrolase (BGBGCGH)
   beta-D-Galactosyl-1,4-beta-D-glucosylceramide + H2O <-> D-Galactose + D-glucosyl-N-acylsphingosine  (cytosol)
   Genes: HMPREF9564_RS05365 or WP_002516535.1

2. beta-D-Galactosyl-1,4-beta-D-glucosylceramide galactohydrolase (BGSLGCGH)
   beta-D-Galactosyl-1,4-beta-D-glucosylceramide + H2O <-> beta D-Galactose + D-glucosyl-N-acylsphingosine  (cytosol)
   Genes: WP_002516535.1 or HMPREF9564_RS05365

3. Phosphatidate Phosphatase (HMR_0767), EC 3.1.3.4
   ceramide 1-phosphate(2-) + H2O -> N-acylsphingosine + phosphate  (cytosol)
   Genes: WP_032496928.1

4. Phosphatidate Phosphatase (HMR_0775), EC 3.1.3.4
   H2O + sphingosine 1-phosphate(1-) -> phosphate + sphingosine(1+)  (cytosol)
   Genes: WP_032496928.1

5. Sphingomyelin Phosphodiesterase (HMR_0795), EC 3.1.4.12
   H2O + sphingomyelin betaine -> choline phosphate(1-) + N-acylsphingosine + H+  (cytosol)
   Genes: HMPREF9564_RS01200

6. S-Adenosyl-L-Methionine:Phosphodimethylethanolamine N-Methyltransferase (r0789), EC 2.1.1.103
   Phosphodimethylethanolamine + S-Adenosyl-L-methionine <-> S-Adenosyl-L-homocysteine + choline phosphate(1-)  (cytosol)
   Genes: WP_002515085.1

7. S-Adenosyl-L-Methionine:Methylethanolamine Phosphate N-Methyltransferase (r0788), EC 2.1.1.103
   N-methylethanolaminium phosphate(1-) + S-Adenosyl-L-methionine <-> Phosphodimethylethanolamine + S-Adenosyl-L-homocysteine + 2 H+  (cytosol)
   Genes: WP_002515085.1

8. 3-Sn-Phosphatidate Phosphohydrolase Sphingolipid Metabolism (r0787), EC 3.1.3.4
   H2O + (2S,3R)-2-azaniumyl-3-hydroxyoctadecyl phosphate -> phosphate + sphinganine(1+)  (cytosol)
   Genes: WP_032496928.1

Genes: HMPREF9564_RS05365, WP_002516535.1, WP_032496928.1, HMPREF9564_RS01200, WP_002515085.1